One subsystem of blankName (JBiaggi/GECKO), a genome-scale metabolic model of Yarrowia lipolytica CLIB122: 89 reactions and 11 genes.

- H2O [endoplasmic reticulum] + mannosylinositol phosphorylceramide A (C24) [endoplasmic reticulum] + 5.83527 prot_Q6C8M5 [cytoplasm] => ceramide-1-(C24) [endoplasmic reticulum] + mannose-1D-myo-inositol 1-phosphate [endoplasmic reticulum]. IPS phospholipase C, encoded by YALI0D18458g.
- H+_p+1 [endoplasmic reticulum] + NADPH [endoplasmic reticulum] + ceramide-1-(C24) [endoplasmic reticulum] + oxygen [endoplasmic reticulum] + 0.0122286 prot_Q6C5K3 [cytoplasm] => NADP(+) [endoplasmic reticulum] + ceramide-2-(C24) [endoplasmic reticulum] + H2O [endoplasmic reticulum]. ceramide-1 hydroxylase (24C), encoded by YALI0E17347g.
- H+_p+1 [endoplasmic reticulum] + NADPH [endoplasmic reticulum] + oxygen [endoplasmic reticulum] + ceramide-2-(C24) [endoplasmic reticulum] + 0.0126685 prot_Q6C1X0 [cytoplasm] => NADP(+) [endoplasmic reticulum] + H2O [endoplasmic reticulum] + ceramide-3-(C24) [endoplasmic reticulum]. ceramide-3 synthase (24C), encoded by YALI0F12749g.
- H+_p+1 [endoplasmic reticulum] + NADPH [endoplasmic reticulum] + oxygen [endoplasmic reticulum] + ceramide-3-(C24) [endoplasmic reticulum] + 0.0126685 prot_Q6C1X0 [cytoplasm] => NADP(+) [endoplasmic reticulum] + H2O [endoplasmic reticulum] + ceramide-4-(C24) [endoplasmic reticulum]. ceramide-4 synthase (24C), encoded by YALI0F12749g.
- ceramide-2-(C24) [endoplasmic reticulum] + 0.0634731 prot_Q6C8E6 [cytoplasm] => phytosphingosine [endoplasmic reticulum] + lignoceric acid [endoplasmic reticulum]. dihydroceramidase, encoded by YALI0D20262g.
- phytosphingosine [endoplasmic reticulum] + ATP [endoplasmic reticulum] + 4.33437 prot_W0TYP2 [cytoplasm] => H+_p+1 [endoplasmic reticulum] + phytosphingosine 1-phosphate [endoplasmic reticulum] + ADP [endoplasmic reticulum]. sphingolipid long chain base kinase (phytosphingosine), encoded by YALI0B11154g.
- H+_p+1 [endoplasmic reticulum] + NADPH [endoplasmic reticulum] + ceramide-1-(C24) [endoplasmic reticulum] + oxygen [endoplasmic reticulum] + 0.0126685 prot_Q6C1X0 [cytoplasm] => NADP(+) [endoplasmic reticulum] + H2O [endoplasmic reticulum] + ceramide-2'-(C24) [endoplasmic reticulum]. ceramide-1 hydroxylase (24C), encoded by YALI0F12749g.
- H+_p+1 [endoplasmic reticulum] + NADPH [endoplasmic reticulum] + oxygen [endoplasmic reticulum] + ceramide-1-(C26) [endoplasmic reticulum] + 0.0122286 prot_Q6C5K3 [cytoplasm] => NADP(+) [endoplasmic reticulum] + H2O [endoplasmic reticulum] + ceramide-2-(C26) [endoplasmic reticulum]. ceramide-1 hydroxylase (26C), encoded by YALI0E17347g.
- H+_p+1 [endoplasmic reticulum] + NADPH [endoplasmic reticulum] + oxygen [endoplasmic reticulum] + ceramide-2-(C26) [endoplasmic reticulum] + 0.0126685 prot_Q6C1X0 [cytoplasm] => NADP(+) [endoplasmic reticulum] + H2O [endoplasmic reticulum] + ceramide-3-(C26) [endoplasmic reticulum]. ceramide-3 synthase (26C), encoded by YALI0F12749g.
- H+_p+1 [endoplasmic reticulum] + NADPH [endoplasmic reticulum] + oxygen [endoplasmic reticulum] + ceramide-3-(C26) [endoplasmic reticulum] + 0.0126685 prot_Q6C1X0 [cytoplasm] => NADP(+) [endoplasmic reticulum] + H2O [endoplasmic reticulum] + ceramide-4-(C26) [endoplasmic reticulum]. ceramide-4 synthase (26C), encoded by YALI0F12749g.
- ceramide-2-(C26) [endoplasmic reticulum] + 0.0634731 prot_Q6C8E6 [cytoplasm] => phytosphingosine [endoplasmic reticulum] + cerotic acid [endoplasmic reticulum]. dihydroceramidase, encoded by YALI0D20262g.
- tetracosanoyl-CoA [endoplasmic reticulum] + phytosphingosine [endoplasmic reticulum] + 0.375012 prot_Q6C2N3 [cytoplasm] => H+_p+1 [endoplasmic reticulum] + CoA [endoplasmic reticulum] + ceramide-2-(C24) [endoplasmic reticulum]. ceramide-2 synthase (24C), encoded by YALI0F06424g.
- H+_p+1 [endoplasmic reticulum] + NADPH [endoplasmic reticulum] + oxygen [endoplasmic reticulum] + ceramide-1-(C26) [endoplasmic reticulum] + 0.0126685 prot_Q6C1X0 [cytoplasm] => NADP(+) [endoplasmic reticulum] + H2O [endoplasmic reticulum] + ceramide-2'-(C26) [endoplasmic reticulum]. ceramide-1 hydroxylase (26C), encoded by YALI0F12749g.
- 3-ketosphinganine [endoplasmic reticulum] + 2 H+_p+1 [endoplasmic reticulum] + NADPH [endoplasmic reticulum] + 1.10767 prot_Q6CE86 [cytoplasm] => NADP(+) [endoplasmic reticulum] + sphinganine [endoplasmic reticulum]. 3-dehydrosphinganine reductase, encoded by YALI0B17688g.
- sphinganine [endoplasmic reticulum] + ATP [endoplasmic reticulum] + 4.83457 prot_W0TYP2 [cytoplasm] => H+_p+1 [endoplasmic reticulum] + sphinganine 1-phosphate [endoplasmic reticulum] + ADP [endoplasmic reticulum]. sphingolipid long chain base kinase (sphinganine), encoded by YALI0B11154g.
- H+_p+1 [endoplasmic reticulum] + NADPH [endoplasmic reticulum] + sphinganine [endoplasmic reticulum] + oxygen [endoplasmic reticulum] + 5.5572 prot_Q6C5K3 [cytoplasm] => NADP(+) [endoplasmic reticulum] + H2O [endoplasmic reticulum] + phytosphingosine [endoplasmic reticulum]. phytosphingosine synthesis, encoded by YALI0E17347g.
- hexacosanoyl-CoA [endoplasmic reticulum] + phytosphingosine [endoplasmic reticulum] + 0.380039 prot_Q6C2N3 [cytoplasm] => H+_p+1 [endoplasmic reticulum] + CoA [endoplasmic reticulum] + ceramide-2-(C26) [endoplasmic reticulum]. ceramide-2 synthase (26C), encoded by YALI0F06424g.
- phytosphingosine [endoplasmic reticulum] + lignoceric acid [endoplasmic reticulum] + 2.08669 prot_Q6C8E6 [cytoplasm] => ceramide-2-(C24) [endoplasmic reticulum]. phytoceramidase, encoded by YALI0D20262g.
- phytosphingosine [endoplasmic reticulum] + cerotic acid [endoplasmic reticulum] + 2.08669 prot_Q6C8E6 [cytoplasm] => ceramide-2-(C26) [endoplasmic reticulum]. phytoceramidase, encoded by YALI0D20262g.
- sphinganine 1-phosphate [endoplasmic reticulum] + 3.2268 prot_Q6C4B5 [cytoplasm] => O-phosphoethanolamine [endoplasmic reticulum] + hexadecanal [endoplasmic reticulum]. sphinganine phosphate lyase, encoded by YALI0E28237g.
- H2O [endoplasmic reticulum] + sphinganine 1-phosphate [endoplasmic reticulum] + 6.71316 prot_Q6C541 [cytoplasm] => sphinganine [endoplasmic reticulum] + phosphate [endoplasmic reticulum]. sphingoid base-phosphate phosphatase (sphinganine 1-phosphatase), encoded by YALI0E21197g.
- sphinganine [endoplasmic reticulum] + tetracosanoyl-CoA [endoplasmic reticulum] + 0.375012 prot_Q6C2N3 [cytoplasm] => H+_p+1 [endoplasmic reticulum] + CoA [endoplasmic reticulum] + ceramide-1-(C24) [endoplasmic reticulum]. ceramide-1 synthase (24C), encoded by YALI0F06424g.
- ceramide-1-(C24) [endoplasmic reticulum] + 0.0634731 prot_Q6C8E6 [cytoplasm] => sphinganine [endoplasmic reticulum] + lignoceric acid [endoplasmic reticulum]. dihydroceramidase (reversible), encoded by YALI0D20262g.
- sphinganine [endoplasmic reticulum] + hexacosanoyl-CoA [endoplasmic reticulum] + 0.380039 prot_Q6C2N3 [cytoplasm] => H+_p+1 [endoplasmic reticulum] + CoA [endoplasmic reticulum] + ceramide-1-(C26) [endoplasmic reticulum]. ceramide-1 synthase (26C), encoded by YALI0F06424g.
- ceramide-1-(C26) [endoplasmic reticulum] + 0.0634731 prot_Q6C8E6 [cytoplasm] => sphinganine [endoplasmic reticulum] + cerotic acid [endoplasmic reticulum]. dihydroceramidase (reversible), encoded by YALI0D20262g.
- sphinganine [endoplasmic reticulum] + lignoceric acid [endoplasmic reticulum] + 2.09148 prot_Q6C8E6 [cytoplasm] => ceramide-1-(C24) [endoplasmic reticulum]. dihydroceramidase, encoded by YALI0D20262g.
- sphinganine [endoplasmic reticulum] + cerotic acid [endoplasmic reticulum] + 2.09148 prot_Q6C8E6 [cytoplasm] => ceramide-1-(C26) [endoplasmic reticulum]. dihydroceramidase, encoded by YALI0D20262g.
- H2O [endoplasmic reticulum] + phytosphingosine 1-phosphate [endoplasmic reticulum] + 7.24201 prot_Q6C541 [cytoplasm] => phytosphingosine [endoplasmic reticulum] + phosphate [endoplasmic reticulum]. sphingoid base-phosphate phosphatase (phytosphingosine 1-phosphate), encoded by YALI0E21197g.
- phytosphingosine 1-phosphate [endoplasmic reticulum] + 3.29095 prot_Q6C4B5 [cytoplasm] => 2-hydroxyhexadecanal [endoplasmic reticulum] + O-phosphoethanolamine [endoplasmic reticulum]. Phytosphingosine phosphate lyase, encoded by YALI0E28237g.
- H2O [endoplasmic reticulum] + mannosylinositol phosphorylceramide A (C26) [endoplasmic reticulum] + 5.85715 prot_Q6C8M5 [cytoplasm] => ceramide-1-(C26) [endoplasmic reticulum] + mannose-1D-myo-inositol 1-phosphate [endoplasmic reticulum]. IPS phospholipase C, encoded by YALI0D18458g.
- H2O [endoplasmic reticulum] + mannosylinositol phosphorylceramide B' (C24) [endoplasmic reticulum] + 5.89077 prot_Q6C8M5 [cytoplasm] => ceramide-2'-(C24) [endoplasmic reticulum] + mannose-1D-myo-inositol 1-phosphate [endoplasmic reticulum]. IPS phospholipase C, encoded by YALI0D18458g.
- H2O [endoplasmic reticulum] + mannosylinositol phosphorylceramide B' (C26) [endoplasmic reticulum] + 5.90959 prot_Q6C8M5 [cytoplasm] => ceramide-2'-(C26) [endoplasmic reticulum] + mannose-1D-myo-inositol 1-phosphate [endoplasmic reticulum]. IPS phospholipase C, encoded by YALI0D18458g.
- H2O [endoplasmic reticulum] + mannosylinositol phosphorylceramide B (C24) [endoplasmic reticulum] + 6.00861 prot_Q6C8M5 [cytoplasm] => ceramide-2-(C24) [endoplasmic reticulum] + mannose-1D-myo-inositol 1-phosphate [endoplasmic reticulum]. IPS phospholipase C, encoded by YALI0D18458g.
- H2O [endoplasmic reticulum] + mannosylinositol phosphorylceramide B (C26) [endoplasmic reticulum] + 6.01993 prot_Q6C8M5 [cytoplasm] => ceramide-2-(C26) [endoplasmic reticulum] + mannose-1D-myo-inositol 1-phosphate [endoplasmic reticulum]. IPS phospholipase C, encoded by YALI0D18458g.
- H2O [endoplasmic reticulum] + mannosylinositol phosphorylceramide C (C24) [endoplasmic reticulum] + 6.08981 prot_Q6C8M5 [cytoplasm] => ceramide-3-(C24) [endoplasmic reticulum] + mannose-1D-myo-inositol 1-phosphate [endoplasmic reticulum]. IPS phospholipase C, encoded by YALI0D18458g.
- H2O [endoplasmic reticulum] + mannosylinositol phosphorylceramide C (C26) [endoplasmic reticulum] + 6.09615 prot_Q6C8M5 [cytoplasm] => ceramide-3-(C26) [endoplasmic reticulum] + mannose-1D-myo-inositol 1-phosphate [endoplasmic reticulum]. IPS phospholipase C, encoded by YALI0D18458g.
- H2O [endoplasmic reticulum] + mannosylinositol phosphorylceramide D (C24) [endoplasmic reticulum] + 6.09536 prot_Q6C8M5 [cytoplasm] => ceramide-4-(C24) [endoplasmic reticulum] + mannose-1D-myo-inositol 1-phosphate [endoplasmic reticulum]. IPS phospholipase C, encoded by YALI0D18458g.
- H2O [endoplasmic reticulum] + mannosylinositol phosphorylceramide D (C26) [endoplasmic reticulum] + 6.10144 prot_Q6C8M5 [cytoplasm] => ceramide-4-(C26) [endoplasmic reticulum] + mannose-1D-myo-inositol 1-phosphate [endoplasmic reticulum]. IPS phospholipase C, encoded by YALI0D18458g.
- H2O [endoplasmic reticulum] + inositol phosphomannosylinositol phosphoceramide A (C24) [endoplasmic reticulum] + 5.48425 prot_Q6C8M5 [cytoplasm] => ceramide-1-(C24) [endoplasmic reticulum] + mannose-(1D-myo-inositol 1-phosphate)2 [endoplasmic reticulum]. IPS phospholipase C, encoded by YALI0D18458g.
- H2O [endoplasmic reticulum] + inositol phosphomannosylinositol phosphoceramide A (C26) [endoplasmic reticulum] + 5.5213 prot_Q6C8M5 [cytoplasm] => ceramide-1-(C26) [endoplasmic reticulum] + mannose-(1D-myo-inositol 1-phosphate)2 [endoplasmic reticulum]. IPS phospholipase C, encoded by YALI0D18458g.
- H2O [endoplasmic reticulum] + inositol phosphomannosylinositol phosphoceramide B' (C24) [endoplasmic reticulum] + 5.53151 prot_Q6C8M5 [cytoplasm] => ceramide-2'-(C24) [endoplasmic reticulum] + mannose-(1D-myo-inositol 1-phosphate)2 [endoplasmic reticulum]. IPS phospholipase C, encoded by YALI0D18458g.
- H2O [endoplasmic reticulum] + inositol phosphomannosylinositol phosphoceramide B' (C26) [endoplasmic reticulum] + 5.56611 prot_Q6C8M5 [cytoplasm] => ceramide-2'-(C26) [endoplasmic reticulum] + mannose-(1D-myo-inositol 1-phosphate)2 [endoplasmic reticulum]. IPS phospholipase C, encoded by YALI0D18458g.
- H2O [endoplasmic reticulum] + inositol phosphomannosylinositol phosphoceramide B (C24) [endoplasmic reticulum] + 5.62784 prot_Q6C8M5 [cytoplasm] => ceramide-2-(C24) [endoplasmic reticulum] + mannose-(1D-myo-inositol 1-phosphate)2 [endoplasmic reticulum]. IPS phospholipase C, encoded by YALI0D18458g.
- H2O [endoplasmic reticulum] + inositol phosphomannosylinositol phosphoceramide B (C26) [endoplasmic reticulum] + 5.65773 prot_Q6C8M5 [cytoplasm] => ceramide-2-(C26) [endoplasmic reticulum] + mannose-(1D-myo-inositol 1-phosphate)2 [endoplasmic reticulum]. IPS phospholipase C, encoded by YALI0D18458g.
- H2O [endoplasmic reticulum] + inositol phosphomannosylinositol phosphoceramide C (C24) [endoplasmic reticulum] + 5.69601 prot_Q6C8M5 [cytoplasm] => ceramide-3-(C24) [endoplasmic reticulum] + mannose-(1D-myo-inositol 1-phosphate)2 [endoplasmic reticulum]. IPS phospholipase C, encoded by YALI0D18458g.
- H2O [endoplasmic reticulum] + inositol phosphomannosylinositol phosphoceramide C (C26) [endoplasmic reticulum] + 5.76421 prot_Q6C8M5 [cytoplasm] => ceramide-3-(C26) [endoplasmic reticulum] + mannose-(1D-myo-inositol 1-phosphate)2 [endoplasmic reticulum]. IPS phospholipase C, encoded by YALI0D18458g.
- H2O [endoplasmic reticulum] + inositol phosphomannosylinositol phosphoceramide D (C24) [endoplasmic reticulum] + 5.70248 prot_Q6C8M5 [cytoplasm] => ceramide-4-(C24) [endoplasmic reticulum] + mannose-(1D-myo-inositol 1-phosphate)2 [endoplasmic reticulum]. IPS phospholipase C, encoded by YALI0D18458g.
- H2O [endoplasmic reticulum] + inositol phosphomannosylinositol phosphoceramide D (C26) [endoplasmic reticulum] + 5.72828 prot_Q6C8M5 [cytoplasm] => ceramide-4-(C26) [endoplasmic reticulum] + mannose-(1D-myo-inositol 1-phosphate)2 [endoplasmic reticulum]. IPS phospholipase C, encoded by YALI0D18458g.
- H2O [mitochondrion] + inositol-P-ceramide A (C24) [mitochondrion] + 5.98151 prot_Q6C8M5 [cytoplasm] => 1D-myo-inositol 3-phosphate [mitochondrion] + ceramide-1-(C24) [mitochondrion]. IPS phospholipase C, encoded by YALI0D18458g.
- H2O [mitochondrion] + inositol-P-ceramide A (C26) [mitochondrion] + 5.87698 prot_Q6C8M5 [cytoplasm] => 1D-myo-inositol 3-phosphate [mitochondrion] + ceramide-1-(C26) [mitochondrion]. IPS phospholipase C, encoded by YALI0D18458g.
- H2O [mitochondrion] + inositol-P-ceramide B' (C24) [mitochondrion] + 5.72618 prot_Q6C8M5 [cytoplasm] => 1D-myo-inositol 3-phosphate [mitochondrion] + ceramide-2'-(C24) [mitochondrion]. IPS phospholipase C, encoded by YALI0D18458g.
- H2O [mitochondrion] + inositol-P-ceramide B' (C26) [mitochondrion] + 5.75807 prot_Q6C8M5 [cytoplasm] => 1D-myo-inositol 3-phosphate [mitochondrion] + ceramide-2'-(C26) [mitochondrion]. IPS phospholipase C, encoded by YALI0D18458g.
- H2O [mitochondrion] + inositol-P-ceramide B (C24) [mitochondrion] + 5.85569 prot_Q6C8M5 [cytoplasm] => 1D-myo-inositol 3-phosphate [mitochondrion] + ceramide-2-(C24) [mitochondrion]. IPS phospholipase C, encoded by YALI0D18458g.
- H2O [mitochondrion] + inositol-P-ceramide B (C26) [mitochondrion] + 5.86791 prot_Q6C8M5 [cytoplasm] => 1D-myo-inositol 3-phosphate [mitochondrion] + ceramide-2-(C26) [mitochondrion]. IPS phospholipase C, encoded by YALI0D18458g.
- H2O [mitochondrion] + inositol-P-ceramide C (C24) [mitochondrion] + 5.94659 prot_Q6C8M5 [cytoplasm] => 1D-myo-inositol 3-phosphate [mitochondrion] + ceramide-3-(C24) [mitochondrion]. IPS phospholipase C, encoded by YALI0D18458g.
- H2O [mitochondrion] + inositol-P-ceramide C (C26) [mitochondrion] + 5.95541 prot_Q6C8M5 [cytoplasm] => 1D-myo-inositol 3-phosphate [mitochondrion] + ceramide-3-(C26) [mitochondrion]. IPS phospholipase C, encoded by YALI0D18458g.
- H2O [mitochondrion] + inositol-P-ceramide D (C24) [mitochondrion] + 5.87551 prot_Q6C8M5 [cytoplasm] => 1D-myo-inositol 3-phosphate [mitochondrion] + ceramide-4-(C24) [mitochondrion]. IPS phospholipase C, encoded by YALI0D18458g.
- H2O [mitochondrion] + inositol-P-ceramide D (C26) [mitochondrion] + 5.89844 prot_Q6C8M5 [cytoplasm] => 1D-myo-inositol 3-phosphate [mitochondrion] + ceramide-4-(C26) [mitochondrion]. IPS phospholipase C, encoded by YALI0D18458g.
- H2O [mitochondrion] + mannosylinositol phosphorylceramide A (C24) [mitochondrion] + 5.83527 prot_Q6C8M5 [cytoplasm] => ceramide-1-(C24) [mitochondrion] + mannose-1D-myo-inositol 1-phosphate [mitochondrion]. IPS phospholipase C, encoded by YALI0D18458g.
- H2O [mitochondrion] + mannosylinositol phosphorylceramide A (C26) [mitochondrion] + 5.85715 prot_Q6C8M5 [cytoplasm] => ceramide-1-(C26) [mitochondrion] + mannose-1D-myo-inositol 1-phosphate [mitochondrion]. IPS phospholipase C, encoded by YALI0D18458g.
- H2O [mitochondrion] + mannosylinositol phosphorylceramide B' (C24) [mitochondrion] + 5.89077 prot_Q6C8M5 [cytoplasm] => ceramide-2'-(C24) [mitochondrion] + mannose-1D-myo-inositol 1-phosphate [mitochondrion]. IPS phospholipase C, encoded by YALI0D18458g.
- H2O [mitochondrion] + mannosylinositol phosphorylceramide B' (C26) [mitochondrion] + 5.90959 prot_Q6C8M5 [cytoplasm] => ceramide-2'-(C26) [mitochondrion] + mannose-1D-myo-inositol 1-phosphate [mitochondrion]. IPS phospholipase C, encoded by YALI0D18458g.
- H2O [mitochondrion] + mannosylinositol phosphorylceramide B (C24) [mitochondrion] + 6.00861 prot_Q6C8M5 [cytoplasm] => ceramide-2-(C24) [mitochondrion] + mannose-1D-myo-inositol 1-phosphate [mitochondrion]. IPS phospholipase C, encoded by YALI0D18458g.
- H2O [mitochondrion] + mannosylinositol phosphorylceramide B (C26) [mitochondrion] + 6.01993 prot_Q6C8M5 [cytoplasm] => ceramide-2-(C26) [mitochondrion] + mannose-1D-myo-inositol 1-phosphate [mitochondrion]. IPS phospholipase C, encoded by YALI0D18458g.
- H2O [mitochondrion] + mannosylinositol phosphorylceramide C (C24) [mitochondrion] + 6.08981 prot_Q6C8M5 [cytoplasm] => ceramide-3-(C24) [mitochondrion] + mannose-1D-myo-inositol 1-phosphate [mitochondrion]. IPS phospholipase C, encoded by YALI0D18458g.
- H2O [mitochondrion] + mannosylinositol phosphorylceramide C (C26) [mitochondrion] + 6.09615 prot_Q6C8M5 [cytoplasm] => ceramide-3-(C26) [mitochondrion] + mannose-1D-myo-inositol 1-phosphate [mitochondrion]. IPS phospholipase C, encoded by YALI0D18458g.
- H2O [mitochondrion] + mannosylinositol phosphorylceramide D (C24) [mitochondrion] + 6.09536 prot_Q6C8M5 [cytoplasm] => ceramide-4-(C24) [mitochondrion] + mannose-1D-myo-inositol 1-phosphate [mitochondrion]. IPS phospholipase C, encoded by YALI0D18458g.
- H2O [mitochondrion] + mannosylinositol phosphorylceramide D (C26) [mitochondrion] + 6.10144 prot_Q6C8M5 [cytoplasm] => ceramide-4-(C26) [mitochondrion] + mannose-1D-myo-inositol 1-phosphate [mitochondrion]. IPS phospholipase C, encoded by YALI0D18458g.
- H2O [mitochondrion] + inositol phosphomannosylinositol phosphoceramide A (C24) [mitochondrion] + 5.48425 prot_Q6C8M5 [cytoplasm] => ceramide-1-(C24) [mitochondrion] + mannose-(1D-myo-inositol 1-phosphate)2 [mitochondrion]. IPS phospholipase C, encoded by YALI0D18458g.
- H2O [mitochondrion] + inositol phosphomannosylinositol phosphoceramide A (C26) [mitochondrion] + 5.5213 prot_Q6C8M5 [cytoplasm] => ceramide-1-(C26) [mitochondrion] + mannose-(1D-myo-inositol 1-phosphate)2 [mitochondrion]. IPS phospholipase C, encoded by YALI0D18458g.
- H2O [mitochondrion] + inositol phosphomannosylinositol phosphoceramide B' (C24) [mitochondrion] + 5.53151 prot_Q6C8M5 [cytoplasm] => ceramide-2'-(C24) [mitochondrion] + mannose-(1D-myo-inositol 1-phosphate)2 [mitochondrion]. IPS phospholipase C, encoded by YALI0D18458g.
- H2O [mitochondrion] + inositol phosphomannosylinositol phosphoceramide B' (C26) [mitochondrion] + 5.56611 prot_Q6C8M5 [cytoplasm] => ceramide-2'-(C26) [mitochondrion] + mannose-(1D-myo-inositol 1-phosphate)2 [mitochondrion]. IPS phospholipase C, encoded by YALI0D18458g.
- H2O [mitochondrion] + inositol phosphomannosylinositol phosphoceramide B (C24) [mitochondrion] + 5.62784 prot_Q6C8M5 [cytoplasm] => ceramide-2-(C24) [mitochondrion] + mannose-(1D-myo-inositol 1-phosphate)2 [mitochondrion]. IPS phospholipase C, encoded by YALI0D18458g.
- H2O [mitochondrion] + inositol phosphomannosylinositol phosphoceramide B (C26) [mitochondrion] + 5.65773 prot_Q6C8M5 [cytoplasm] => ceramide-2-(C26) [mitochondrion] + mannose-(1D-myo-inositol 1-phosphate)2 [mitochondrion]. IPS phospholipase C, encoded by YALI0D18458g.
- H2O [mitochondrion] + inositol phosphomannosylinositol phosphoceramide C (C24) [mitochondrion] + 5.69601 prot_Q6C8M5 [cytoplasm] => ceramide-3-(C24) [mitochondrion] + mannose-(1D-myo-inositol 1-phosphate)2 [mitochondrion]. IPS phospholipase C, encoded by YALI0D18458g.
- H2O [mitochondrion] + inositol phosphomannosylinositol phosphoceramide C (C26) [mitochondrion] + 5.76421 prot_Q6C8M5 [cytoplasm] => ceramide-3-(C26) [mitochondrion] + mannose-(1D-myo-inositol 1-phosphate)2 [mitochondrion]. IPS phospholipase C, encoded by YALI0D18458g.
- H2O [mitochondrion] + inositol phosphomannosylinositol phosphoceramide D (C24) [mitochondrion] + 5.70248 prot_Q6C8M5 [cytoplasm] => ceramide-4-(C24) [mitochondrion] + mannose-(1D-myo-inositol 1-phosphate)2 [mitochondrion]. IPS phospholipase C, encoded by YALI0D18458g.
- H2O [mitochondrion] + inositol phosphomannosylinositol phosphoceramide D (C26) [mitochondrion] + 5.72828 prot_Q6C8M5 [cytoplasm] => ceramide-4-(C26) [mitochondrion] + mannose-(1D-myo-inositol 1-phosphate)2 [mitochondrion]. IPS phospholipase C, encoded by YALI0D18458g.
- H2O [endoplasmic reticulum] + inositol-P-ceramide A (C24) [endoplasmic reticulum] + 5.98151 prot_Q6C8M5 [cytoplasm] => ceramide-1-(C24) [endoplasmic reticulum] + 1D-myo-inositol 1-phosphate [endoplasmic reticulum]. IPS phospholipase C, encoded by YALI0D18458g.
- H2O [endoplasmic reticulum] + inositol-P-ceramide A (C26) [endoplasmic reticulum] + 5.87698 prot_Q6C8M5 [cytoplasm] => ceramide-1-(C26) [endoplasmic reticulum] + 1D-myo-inositol 1-phosphate [endoplasmic reticulum]. IPS phospholipase C, encoded by YALI0D18458g.
- H2O [endoplasmic reticulum] + inositol-P-ceramide B' (C24) [endoplasmic reticulum] + 5.72618 prot_Q6C8M5 [cytoplasm] => ceramide-2'-(C24) [endoplasmic reticulum] + 1D-myo-inositol 1-phosphate [endoplasmic reticulum]. IPS phospholipase C, encoded by YALI0D18458g.
- H2O [endoplasmic reticulum] + inositol-P-ceramide B' (C26) [endoplasmic reticulum] + 5.75807 prot_Q6C8M5 [cytoplasm] => ceramide-2'-(C26) [endoplasmic reticulum] + 1D-myo-inositol 1-phosphate [endoplasmic reticulum]. IPS phospholipase C, encoded by YALI0D18458g.
- H2O [endoplasmic reticulum] + inositol-P-ceramide B (C24) [endoplasmic reticulum] + 5.85569 prot_Q6C8M5 [cytoplasm] => ceramide-2-(C24) [endoplasmic reticulum] + 1D-myo-inositol 1-phosphate [endoplasmic reticulum]. IPS phospholipase C, encoded by YALI0D18458g.
- H2O [endoplasmic reticulum] + inositol-P-ceramide B (C26) [endoplasmic reticulum] + 5.86791 prot_Q6C8M5 [cytoplasm] => ceramide-2-(C26) [endoplasmic reticulum] + 1D-myo-inositol 1-phosphate [endoplasmic reticulum]. IPS phospholipase C, encoded by YALI0D18458g.
- H2O [endoplasmic reticulum] + inositol-P-ceramide C (C24) [endoplasmic reticulum] + 5.94659 prot_Q6C8M5 [cytoplasm] => ceramide-3-(C24) [endoplasmic reticulum] + 1D-myo-inositol 1-phosphate [endoplasmic reticulum]. IPS phospholipase C, encoded by YALI0D18458g.
- H2O [endoplasmic reticulum] + inositol-P-ceramide C (C26) [endoplasmic reticulum] + 5.95541 prot_Q6C8M5 [cytoplasm] => ceramide-3-(C26) [endoplasmic reticulum] + 1D-myo-inositol 1-phosphate [endoplasmic reticulum]. IPS phospholipase C, encoded by YALI0D18458g.
- H2O [endoplasmic reticulum] + inositol-P-ceramide D (C24) [endoplasmic reticulum] + 5.87551 prot_Q6C8M5 [cytoplasm] => ceramide-4-(C24) [endoplasmic reticulum] + 1D-myo-inositol 1-phosphate [endoplasmic reticulum]. IPS phospholipase C, encoded by YALI0D18458g.
- H2O [endoplasmic reticulum] + inositol-P-ceramide D (C26) [endoplasmic reticulum] + 5.89844 prot_Q6C8M5 [cytoplasm] => ceramide-4-(C26) [endoplasmic reticulum] + 1D-myo-inositol 1-phosphate [endoplasmic reticulum]. IPS phospholipase C, encoded by YALI0D18458g.
- palmitoyl-CoA [endoplasmic reticulum] + L-serine [endoplasmic reticulum] + 10.9212 prot_Q6C1K9 [cytoplasm] + 10.8036 prot_Q6CD74 [cytoplasm] => 3-ketosphinganine [endoplasmic reticulum] + CoA [endoplasmic reticulum] + CO2 [endoplasmic reticulum]. serine palmitotransferase, encoded by YALI0C03179g and YALI0F15345g.

Subsystem: Sphingolipid metabolism